One subsystem of SRR9220424.asm1 (Gibbons-Lab/2021_microbiome_course_data), a genome-scale metabolic model of an organism or community that the file does not name: 3 reactions and 2 genes.
The model file names no subsystems; reactions are grouped by the subsystem or pathway that their identifiers have in BiGG, VMH, KEGG or MetaCyc, so a group may be only a fragment of its pathway.

reaction | equation | compartment | EC | gene rule | PMID
L-aspartate oxidase | L-Aspartate + NAD+ => 2 H+ + Iminoaspartate + NADH | cytosol | 1.4.1.21 | k79_327_6 | -
L-aspartate oxidase | L-Aspartate + NADP+ => 2 H+ + Iminoaspartate + NADPH | cytosol | 1.4.1.21 | k79_327_6 | -
NAPRTase (rev) | H+ + Nicotinate + 5-Phospho-alpha-D-ribose 1-diphosphate <=> Nicotinate D-ribonucleotide + Diphosphate | cytosol | 2.4.2.11 | k79_466_23 | -

Genes: k79_327_6, k79_466_23

Subsystem: Nicotinate and nicotinamide metabolism